De Novo Triacylglycerol Biosynthesis TG(20:2(11Z,14Z)/16:1(9Z)/18:4(6Z,9Z,12Z,15Z)) (PW142708)

Organism: Mus musculus
Category: Metabolic
Propagated by homology from PW035459

Description:
A triglyceride (TG, triacylglycerol, TAG, or triacylglyceride) is an ester derived from glycerol and three fatty acids. Triglycerides are the main constituents of body fat in humans and other animals, as well as vegetable fat. They are also present in the blood to enable the bidirectional transference of adipose fat and blood glucose from the liver, and are a major component of human skin oils. (Wikipedia) De novo biosynthesis of triglycerides is also known as the phosphatidic acid pathway, and it is mainly associated with the liver and adipose tissue. All membrane-localized enzymes are coloured dark green in the image. First, dihydroxyacetone phosphate (or glycerone phosphate) from glycolysis is used by the cytosolic enzyme glycerol-3-phosphate dehydrogenase [NAD(+)] to synthesize sn-glycerol 3-phosphate. Second, the mitochondrial outer membrane enzyme glycerol-3-phosphate acyltransferase esterifies an acyl-group to the sn-1 position of sn-glycerol 3-phosphate to form 1-acyl-sn-glycerol 3-phosphate (lysophosphatidic acid or LPA). The next three steps are localized to the endoplasmic reticulum membrane. The enzyme 1-acyl-sn-glycerol-3-phosphate acyltransferase converts LPA into phosphatidic acid (1,2-diacyl-sn-glycerol 3-phosphate) by esterifying an acyl-group to the sn-2 position of the glycerol backbone. Next, magnesium-dependent phosphatidate phosphatase catalyzes the conversion of phosphatidic acid into diacylglycerol. Last, the enzyme diacylglycerol O-acyltransferase synthesizes triacylglycerol from diacylglycerol and a fatty acyl-CoA.

Reactions among these elements:
1. Dihydroxyacetone phosphate + NADH => Glycerol 3-phosphate + NAD; enzyme: Glycerol-3-phosphate dehydrogenase [NAD(+)], cytoplasmic (Gpd1)
2. Eicosadienoyl-CoA + Glycerol 3-phosphate => Coenzyme A + LysoPA(20:2(11Z,14Z)/0:0); enzyme: Glycerol-3-phosphate acyltransferase (Gpam)
3. LysoPA(20:2(11Z,14Z)/0:0) + Palmitoleyl-CoA => Coenzyme A + PA(20:2(11Z,14Z)/16:1(9Z)); enzyme: 1-Acyl-sn-glycerol-3-phosphate acyltransferase
4. PA(20:2(11Z,14Z)/16:1(9Z)) + Water => DG(20:2(11Z,14Z)/16:1(9Z)/0:0) + Phosphate; enzyme: Phosphatidate phosphatase
5. DG(20:2(11Z,14Z)/16:1(9Z)/0:0) + Stearidonoyl-CoA => TG(20:2(11Z,14Z)/16:1(9Z)/18:4(6Z,9Z,12Z,15Z)) + Coenzyme A; enzyme: Diacylglycerol O-acyltransferase

Proteins:
Glycerol-3-phosphate dehydrogenase [NAD(+)], cytoplasmic (Gpd1, P13707); Glycerol-3-phosphate dehydrogenase [NAD(+)], cytoplasmic (Gpd1, Q5DTS5); Glycerol-3-phosphate acyltransferase; 1-acyl-sn-glycerol-3-phosphate acyltransferase

Genes in the diagram:
Gpam, Agpat1, Lpin1, Dgat1

Metabolites:
Coenzyme A; DG(20:2(11Z,14Z)/16:1(9Z)/0:0); Dihydroxyacetone phosphate; Eicosadienoyl-CoA; Glycerol 3-phosphate; Hydrogen Ion; LysoPA(20:2(11Z,14Z)/0:0); NAD; NADH; PA(20:2(11Z,14Z)/16:1(9Z)); Palmitoleyl-CoA; Phosphate; Stearidonoyl-CoA; TG(20:2(11Z,14Z)/16:1(9Z)/18:4(6Z,9Z,12Z,15Z)); Water